One subsystem of Gut microbiome atlas model msp_0157, a genome-scale metabolic model of Klebsiella aerogenes (metagenomic species pangenome msp_0157): 3 reactions.
The model file names no subsystems; reactions are grouped by the subsystem or pathway that their identifiers have in BiGG, VMH, KEGG or MetaCyc, so a group may be only a fragment of its pathway.

- 2-Oxoglutarate + dTDP-3-amino-3,6-dideoxy-D-glucose → L-Glutamate + dTDP-3-oxo-6-deoxy-D-glucose in the cytosol. rxn04285 (EC 2.6.1.89), no gene assigned.
- 2-Oxoglutarate + dTDP-3-amino-3,4,6-trideoxy-D-glucose → L-Glutamate + dTDP-3-oxo-4,6-dideoxy-D-glucose in the cytosol. rxn04288 (EC 2.6.1.-), no gene assigned.
- NADPH + H+ + dTDP-3,4-dioxo-2,6-dideoxy-D-glucose ⇌ NADP + dTDP-4-oxo-2,6-dideoxy-D-glucose in the cytosol. dTDP-4-oxo-2,6-dideoxy-D-glucose:NADP+ 3-oxidoreductase (EC 1.1.1.-), no gene assigned.

Subsystem: Polyketide sugar unit biosynthesis